726.440 (emmamglass/PATHGENN): Arginine and proline metabolism
Organism: Haemophilus haemolyticus
12 reactions and 12 genes.
The model file names no subsystems; reactions are grouped by the subsystem or pathway that their identifiers have in BiGG, VMH, KEGG or MetaCyc, so a group may be only a fragment of its pathway.
Identifiers like aka:TKWG_11425 are KEGG genes, often of other species, which seem to stand in for this genome's matching genes.

1. 1-pyrroline-5-carboxylate reductase (rxn38909_c), EC 1.5.1.2
   L-Proline + NADP ⇌ 1-Pyrroline-5-carboxylate + NADPH + 2 H+  (cytosol)
   Genes: aka:TKWG_11425 or hhz:NCTC10839_00181 or aan:D7S_01994

2. 1-pyrroline-5-carboxylate reductase (rxn38910_c), EC 1.5.1.2
   NAD + L-Proline ⇌ NADH + 2 H+ + 1-Pyrroline-5-carboxylate  (cytosol)
   Genes: aka:TKWG_11425 or hhz:NCTC10839_00181 or aan:D7S_01994

3. HPROa (rxn30397_c), EC 1.5.1.2
   trans-4-Hydroxy-L-proline + NAD ⇌ 3-Hydroxy-L-1-pyrroline-5-carboxylate + NADH + 2 H+  (cytosol)
   Genes: aka:TKWG_11425 or hhz:NCTC10839_00181 or aan:D7S_01994

4. L-hydroxyproline dehydrogenase (NADP) (rxn30398_c), EC 1.5.1.2
   NADP + trans-4-Hydroxy-L-proline ⇌ NADPH + 2 H+ + 3-Hydroxy-L-1-pyrroline-5-carboxylate  (cytosol)
   Genes: aka:TKWG_11425 or hhz:NCTC10839_00181 or aan:D7S_01994

5. L-erythro-4-Hydroxyglutamate:2-oxoglutarate aminotransferase (rxn32253_c), EC 2.6.1.1, 2.6.1.23
   (2S,4R)-2-amino-4-hydroxypentanedioate + 2-Oxoglutarate ⇌ (2R)-2-hydroxy-4-oxopentanedioate + L-Glutamate  (cytosol)
   Genes: hpr:PARA_16700

6. ATP-L-glutamate 5-phosphotransferase (rxn38123_c), EC 2.7.2.11
   ATP + L-Glutamate ⇌ ADP + L-Glutamyl 5-phosphate  (cytosol)
   Genes: hia:H733_1543

7. Glutamate-5-Semialdehyde Dehydrogenase, Glyoxysome (rxn34567_c), EC 1.2.1.41
   L-Glutamyl 5-phosphate + NADPH + H+ → L-Glutamate5-semialdehyde + NADP + Phosphate  (cytosol)
   Genes: hiu:HIB_13960

8. Creatinine iminohydrolase (rxn02090_c), EC 3.5.4.1, 3.5.4.21
   Creatinine + H2O + H+ ⇌ N-Methylhydantoin + NH3  (cytosol)
   Genes: bbay:A4V04_06110

9. 4-Guanidinobutanamide amidohydrolase (rxn38142_c), EC 3.5.1.4
   4-Guanidinobutanamide + H2O → 4-Guanidinobutanoate + NH3  (cytosol)
   Genes: lagg:B0E33_10030 or vei:Veis_0353

10. rxn05124 (rxn05124_c), EC 1.4.3.-, 1.4.3.M3
   gamma-L-Glutamylputrescine + H2O + O2 → gamma-glutamyl-gamma-butyraldehyde + NH3 + H2O2  (cytosol)
   Genes: hhz:NCTC10839_00374

11. Carbamoyl-phosphate:L-ornithine carbamoyltransferase (rxn28051_c), EC 2.1.3.3
   Ornithine + Carbamoylphosphate → Phosphate + H+ + Citrulline  (cytosol)
   Genes: hay:C3V42_04320

12. Urea-1-carboxylate amidohydrolase (rxn00002_c), EC 3.5.1.54
   Allophanate + H2O + 3 H+ → 2 CO2 + 2 NH3  (cytosol)
   Genes: ndp:E2C04_14660